Pantothenate and CoA biosynthesis in Streptococcus sp. HSISB1
Subsystem of 1316409.3 (emmamglass/Bacterial_Pathogens_GENRE_Database), a genome-scale metabolic model of Streptococcus sp. HSISB1. It holds 12 reactions and 15 genes.
The model file names no subsystems; reactions are grouped by the subsystem or pathway that their identifiers have in BiGG, VMH, KEGG or MetaCyc, so a group may be only a fragment of its pathway.
Identifiers like sif:Sinf_0653 are KEGG genes, often of other species, which seem to stand in for this genome's matching genes.

- 2 Pyruvate + H+ -> CO2 + ALCTT in the cytosol. Acetolactate Synthase (EC 2.2.1.6), encoded by sif:Sinf_0653 or sif:Sinf_0289 or sga:GALLO_0305.
- NADPH + H+ + ALCTT <-> NADP + 2,3-Dihydroxy-isovalerate in the cytosol. 2,3-Dihydroxy-3-Methylbutanoate:Nadp+ Oxidoreductase (Isomerizing) (EC 1.1.1.86), encoded by sif:Sinf_0290.
- 2,3-Dihydroxy-isovalerate -> H2O + 3-Methyl-2-oxobutanoate in the cytosol. 2,3-Dihydroxy-3-methylbutanoate hydro-lyase (EC 4.2.1.9), encoded by stb:SGPB_0256 or slu:KE3_0255.
- 3-Methyl-2-oxobutanoate + H2O + 5-10-Methylenetetrahydrofolate <-> 2-Dehydropantoate + Tetrahydrofolate in the cytosol. 3-CH3-2-OXOBUTANOATE-OH-CH3-XFER-RXN (EC 2.1.2.11), encoded by sga:GALLO_0161.
- apo-ACP + CoA <-> Adenosine 3-5-bisphosphate + ACP in the cytosol. CoA:apo-[acyl-carrier-protein] pantetheinephosphotransferase (EC 2.7.8.-, 2.7.8.7), encoded by mup:A0256_03580 or sif:Sinf_1613 or acad:UA74_21000.
- Pantetheine + ATP <-> Phosphopantetheine + ADP + H+ in the cytosol. ATP:pantothenate 4'-phosphotransferase (EC 2.7.1.33, 2.7.1.34), encoded by slu:KE3_1058.
- ATP + Phosphopantetheine -> Dephospho-CoA + PPi in the cytosol. Pantetheine-Phosphate Adenylyltransferase (EC 2.7.7.3), encoded by sif:Sinf_0445.
- ATP + Dephospho-CoA -> ADP + CoA + H+ in the cytosol. Dephospho-Coa Kinase (EC 2.7.1.24), encoded by sif:Sinf_1438.
- ATP + PAN <-> ADP + H+ + 4-phosphopantothenate in the cytosol. ATP:pantothenate 4'-phosphotransferase (EC 2.7.1.33), encoded by slu:KE3_1058.
- 4-phosphopantothenate + CTP + L-Cysteine -> PPi + CMP + 2 H+ + (R)-4'-Phosphopantothenoyl-L-cysteine in the cytosol. (R)-4'-Phosphopantothenate:L-Cysteine Ligase (EC 6.3.2.5), encoded by slu:KE3_1042.
- (R)-4'-Phosphopantothenoyl-L-cysteine + H+ -> Phosphopantetheine + CO2 in the cytosol. N-[(R)-4'-Phosphopantothenoyl]-L-cysteine carboxy-lyase (EC 4.1.1.36), encoded by sif:Sinf_0961.
- N-Pantothenoylcysteine + ATP <-> ADP + H+ + (R)-4'-Phosphopantothenoyl-L-cysteine in the cytosol. ATP:pantothenate 4'-phosphotransferase (EC 2.7.1.33), encoded by slu:KE3_1058.